KBase model GCF_000196115.1: Purine metabolism
Organism: Rhodopirellula baltica SH 1
50 reactions and 37 genes.
The model file names no subsystems; reactions are grouped by the subsystem or pathway that their identifiers have in BiGG, VMH, KEGG or MetaCyc, so a group may be only a fragment of its pathway.

1. ATP:AMP phosphotransferase (rxn00097_c0), EC 2.7.4.3
   ATP + AMP + H+ <=> 2 ADP  (cytosol)
   Genes: RB7867 and RB1079

2. 1-(5-Phospho-D-ribosyl)-5-amino-4-imidazolecarboxylate carboxy-lyase (rxn02938_c0), EC 4.1.1.21
   H+ + 5'-Phosphoribosyl-4-carboxy-5-aminoimidazole => CO2 + AIR  (cytosol)
   Genes: (RB6133 and RB6135) or RB6133 or RB6135

3. 2-(Formamido)-N1-(5-phosphoribosyl)acetamidine cyclo-ligase (ADP-forming) (rxn02937_c0), EC 6.3.3.1
   ATP + 5'-Phosphoribosylformylglycinamidine <=> ADP + Phosphate + H+ + AIR  (cytosol)
   Genes: RB12745

4. 2'-Deoxyguanosine 5'-monophosphate phosphohydrolase (rxn01445_c0), EC 3.1.3.5
   H2O + dGMP => Phosphate + Deoxyguanosine  (cytosol)
   Genes: RB1722

5. dGTP triphosphohydrolase (rxn01352_c0), EC 3.1.5.1
   H2O + dGTP <=> Deoxyguanosine + Triphosphate  (cytosol)
   Genes: RB2530

6. Deoxyguanosine:orthophosphate ribosyltransferase (rxn01446_c0), EC 2.4.2.1, 2.4.2.4
   Phosphate + Deoxyguanosine <=> Guanine + deoxyribose-1-phosphate  (cytosol)
   Genes: RB5437 and RB6588

7. guanosine:phosphate alpha-D-ribosyltransferase (rxn01548_c0), EC 2.4.2.1, 2.4.2.15
   Phosphate + Guanosine <=> Guanine + Ribose 1-phosphate  (cytosol)
   Genes: RB5437 and RB6588

8. GMP:diphosphate 5-phospho-alpha-D-ribosyltransferase (rxn00915_c0), EC 2.4.2.22, 2.4.2.7, 2.4.2.8
   PRPP + Guanine => PPi + H+ + GMP  (cytosol)
   Genes: RB6524

9. Guanosine 5'-monophosphate phosphohydrolase (rxn00913_c0), EC 3.1.3.5
   H2O + GMP => Phosphate + Guanosine  (cytosol)
   Genes: RB1722

10. Guanosine ribohydrolase (rxn01226_c0), EC 3.2.2.1, 3.2.2.8
   H2O + Guanosine <=> D-Ribose + Guanine  (cytosol)
   Genes: RB1386 and RB417 and RB1420

11. Adenosine ribohydrolase (rxn00927_c0), EC 3.2.2.1, 3.2.2.7, 3.2.2.8
   H2O + Adenosine <=> D-Ribose + Adenine  (cytosol)
   Genes: RB1386 and RB417 and RB1420

12. Xanthosine ribohydrolase (rxn01545_c0), EC 3.2.2.1, 3.2.2.8
   H2O + Xanthosine <=> D-Ribose + XAN  (cytosol)
   Genes: RB1386 and RB417 and RB1420

13. Inosine ribohydrolase (rxn01299_c0), EC 3.2.2.1, 3.2.2.2, 3.2.2.8
   H2O + Inosine <=> D-Ribose + HYXN  (cytosol)
   Genes: RB1386 and RB417 and RB1420

14. IMP:diphosphate phospho-D-ribosyltransferase (rxn00836_c0), EC 2.4.2.8
   PRPP + HYXN => PPi + H+ + IMP  (cytosol)
   Genes: RB6524

15. IMP:L-aspartate ligase (GDP-forming) (rxn00838_c0), EC 6.3.4.4
   GTP + L-Aspartate + IMP => Phosphate + GDP + 2 H+ + Adenylosuccinate  (cytosol)
   Genes: RB12924

16. N6-(1,2-dicarboxyethyl)AMP AMP-lyase (fumarate-forming) (rxn00800_c0), EC 4.3.2.2
   Adenylosuccinate <=> AMP + Fumarate  (cytosol)
   Genes: RB8343

17. 1-(5'-Phosphoribosyl)-5-amino-4-(N-succinocarboxamide)-imidazole AMP-lyase (rxn03136_c0), EC 4.3.2.2
   SAICAR <=> H+ + Fumarate + AICAR  (cytosol)
   Genes: RB8343

18. 10-Formyltetrahydrofolate:5'-phosphoribosyl-5-amino-4-imidazolecarboxamide formyltransferase (rxn03137_c0), EC 2.1.2.3
   10-Formyltetrahydrofolate + AICAR <=> Tetrahydrofolate + FAICAR  (cytosol)
   Genes: RB10113

19. 10-Formyltetrahydrofolate:5'-phosphoribosylglycinamide formyltransferase (rxn03004_c0), EC 2.1.2.2
   10-Formyltetrahydrofolate + GAR <=> H+ + Tetrahydrofolate + N-Formyl-GAR  (cytosol)
   Genes: RB7260

20. 5'-Phosphoribosylformylglycinamide:L-glutamine amido-ligase (ADP-forming) (rxn03084_c0), EC 6.3.5.3
   H2O + ATP + L-Glutamine + N-Formyl-GAR => ADP + Phosphate + L-Glutamate + H+ + 5'-Phosphoribosylformylglycinamidine  (cytosol)
   Genes: RB8613 and RB5395

21. IMP 1,2-hydrolase (decyclizing) (rxn00832_c0), EC 2.1.2.3, 3.5.4.10
   H2O + IMP <=> FAICAR  (cytosol)
   Genes: RB10113

22. Inosine 5'-monophosphate phosphohydrolase (rxn00831_c0), EC 3.1.3.5, 3.1.3.99
   H2O + IMP => Phosphate + Inosine  (cytosol)
   Genes: RB1722

23. inosine:phosphate alpha-D-ribosyltransferase (rxn01358_c0), EC 2.4.2.1, 2.4.2.15
   Phosphate + Inosine <=> HYXN + Ribose 1-phosphate  (cytosol)
   Genes: RB5437 and RB6588

24. Deoxyinosine:orthophosphate ribosyltransferase (rxn01985_c0), EC 2.4.2.1, 2.4.2.4
   Phosphate + Deoxyinosine <=> HYXN + deoxyribose-1-phosphate  (cytosol)
   Genes: RB5437 and RB6588

25. Deoxyadenosine:orthophosphate ribosyltransferase (rxn01859_c0), EC 2.4.2.1
   Phosphate + Deoxyadenosine <=> Adenine + deoxyribose-1-phosphate  (cytosol)
   Genes: RB5437 and RB6588

26. AMP:diphosphate phospho-D-ribosyltransferase (rxn00139_c0), EC 2.4.2.7, 2.4.2.8
   PRPP + Adenine => PPi + AMP + H+  (cytosol)
   Genes: RB5847

27. Adenosine:phosphate alpha-D-ribosyltransferase (rxn01138_c0), EC 2.4.2.1
   Phosphate + Adenosine <=> Adenine + Ribose 1-phosphate  (cytosol)
   Genes: RB5437 and RB6588

28. Xanthosine:orthophosphate ribosyltransferase (rxn01649_c0), EC 2.4.2.-, 2.4.2.1
   Phosphate + Xanthosine <=> XAN + Ribose 1-phosphate  (cytosol)
   Genes: RB5437 and RB6588

29. XMP:pyrophosphate phosphoribosyltransferase (rxn01544_c0), EC 2.4.2.22, 2.4.2.8
   PRPP + XAN => PPi + H+ + XMP  (cytosol)
   Genes: RB6524

30. Xanthosine-5'-phosphate:L-glutamine amido-ligase (AMP-forming) (rxn00917_c0), EC 6.3.5.2
   H2O + ATP + L-Glutamine + XMP => PPi + AMP + L-Glutamate + 3 H+ + GMP  (cytosol)
   Genes: RB5730

31. ATP:GMP phosphotransferase (rxn00239_c0), EC 2.7.4.8
   ATP + H+ + GMP <=> ADP + GDP  (cytosol)
   Genes: RB7090

32. Xanthosine 5'-phosphate phosphohydrolase (rxn01961_c0), EC 3.1.3.5
   H2O + XMP => Phosphate + Xanthosine  (cytosol)
   Genes: RB1722

33. IMP:NAD+ oxidoreductase (rxn00834_c0), EC 1.1.1.205
   H2O + NAD + IMP <=> NADH + H+ + XMP  (cytosol)
   Genes: RB11822

34. rxn04457 (rxn04457_c0)
   5-Hydroxy-2-oxo-4-ureido-2,5-dihydro-1H-imidazole-5-carboxylate => CO2 + (R)-Allantoin  (cytosol)

35. 5-phosphoribosylamine:diphosphate phospho-alpha-D-ribosyltransferase (glutamate-amidating) (rxn00790_c0), EC 2.4.2.14
   H2O + L-Glutamine + PRPP => PPi + L-Glutamate + H+ + 5-Phosphoribosylamine  (cytosol)
   Genes: RB5050

36. 5-Phospho-D-ribosylamine:glycine ligase (ADP-forming) (rxn02895_c0), EC 6.3.4.13
   ATP + Glycine + 5-Phosphoribosylamine => ADP + Phosphate + H+ + GAR  (cytosol)
   Genes: RB6616

37. ATP:GDP phosphotransferase (rxn00237_c0), EC 2.7.4.6
   ATP + GDP <=> ADP + GTP  (cytosol)
   Genes: RB11832

38. Adenosine 5'-monophosphate phosphohydrolase (rxn00132_c0), EC 3.1.3.5
   H2O + AMP => Phosphate + Adenosine  (cytosol)
   Genes: RB1722

39. ATP:(d)GMP phosphotransferase (rxn01509_c0), EC 2.7.4.12, 2.7.4.8
   ATP + H+ + dGMP <=> ADP + dGDP  (cytosol)
   Genes: RB7090

40. ATP:dGDP phosphotransferase (rxn01353_c0), EC 2.7.4.6
   ATP + dGDP <=> ADP + dGTP  (cytosol)
   Genes: RB11832

41. 1-(5-Phosphoribosyl)-5-amino-4-carboxyimidazole:L-aspartate ligase (ADP-forming) (rxn03147_c0), EC 6.3.2.6
   ATP + L-Aspartate + 5'-Phosphoribosyl-4-carboxy-5-aminoimidazole => ADP + Phosphate + H+ + SAICAR  (cytosol)
   Genes: RB12194

42. ATP:IDP phosphotransferase (rxn00515_c0), EC 2.7.4.6
   ATP + IDP <=> ADP + ITP  (cytosol)
   Genes: RB11832

43. ADPribose ribophosphohydrolase (rxn00775_c0), EC 3.6.1.-, 3.6.1.13, 3.6.1.21
   H2O + ADPribose => AMP + 2 H+ + ribose-5-phosphate  (cytosol)
   Genes: RB6302

44. ATP:sulfate adenylyltransferase (rxn00379_c0), EC 2.7.7.4
   ATP + Sulfate <=> PPi + APS  (cytosol)
   Genes: RB7943 or RB7941

45. ATP:adenylylsulfate 3'-phosphotransferase (rxn00361_c0), EC 2.7.1.25
   ATP + APS <=> ADP + 3-phosphoadenylylsulfate + H+  (cytosol)
   Genes: RB7941 and RB6049

46. ATP diphosphate-lyase (cyclizing; 3',5'-cyclic-AMP-forming) (rxn00065_c0), EC 4.6.1.1
   ATP => PPi + H+ + cAMP  (cytosol)
   Genes: (RB1908 and RB5268 and RB6945 and RB5744 and RB7781 and RB6328) or (RB1908 and RB5268 and RB6945 and RB5744 and RB7781 and RB6328)

47. ATP:dAMP phosphotransferase (rxn01127_c0), EC 2.7.4.11, 2.7.4.3
   ATP + H+ + dAMP <=> ADP + dADP  (cytosol)
   Genes: RB7867 and RB1079

48. ATP:dADP phosphotransferase (rxn00839_c0), EC 2.7.4.6
   ATP + dADP <=> ADP + dATP  (cytosol)
   Genes: RB11832

49. 2'-Deoxyadenosine 5'-monophosphate phosphohydrolase (rxn01507_c0), EC 3.1.3.5
   H2O + dAMP => Phosphate + Deoxyadenosine  (cytosol)
   Genes: RB1722

50. 2'-Deoxyadenosine 5'-triphosphate:oxydized-thioredoxin 2'-oxidoreductase (rxn05232_c0), EC 1.17.4.2
   ATP + trdrd => H2O + dATP + trdox  (cytosol)